A KEGG organism pathway
Organism: Aeromonas sp. ASNIH3 (Prokaryotes > Bacteria > other Gammaproteobacteria > Aeromonas)
Genes are placed on KEGG's reference pathway by orthology. The organism may not use every step.

## Reactions
- 2-Oxo-2,3-dihydrofuran-5-acetate => 3-Oxoadipate. 2-Oxo-2,3-dihydrofuran-5-acetate + H2O <=> 3-Oxoadipate (R02991, EC 3.1.1.24). Catalysed by 3-oxoadipate enol-lactonase: C2U39_07525.
- Cyclohexane-1-carboxylate => trans-4-Hydroxycyclohexanecarboxylate. Cyclohexane-1-carboxylate + 2 Reduced ferredoxin + Oxygen + 2 H+ <=> trans-4-Hydroxycyclohexanecarboxylate + 2 Oxidized ferredoxin + H2O (R13327, EC 1.14.15.40). Catalysed by ferredoxin, 2Fe-2S: fdx (C2U39_12670).
- 3-Oxoadipyl-CoA => Succinyl-CoA + Acetyl-CoA. Succinyl-CoA + Acetyl-CoA <=> CoA + 3-Oxoadipyl-CoA (R00829, EC 2.3.1.16). Catalysed by acetyl-CoA acyltransferase: fadI (C2U39_10490), C2U39_21415.
- 2-Carboxy-2,5-dihydro-5-oxofuran-2-acetate <=> 2-Oxo-2,3-dihydrofuran-5-acetate. 2-Carboxy-2,5-dihydro-5-oxofuran-2-acetate <=> 2-Oxo-2,3-dihydrofuran-5-acetate + CO2 (R03470, EC 4.1.1.44). Catalysed by 4-carboxymuconolactone decarboxylase: C2U39_03435.
- 3-Hydroxypimeloyl-CoA => 3-Oxopimeloyl-CoA. 3-Hydroxypimeloyl-CoA + NAD+ <=> 3-Oxopimeloyl-CoA + NADH + H+ (R05305, EC 1.1.1.35). Catalysed by 3-hydroxyacyl-CoA dehydrogenase / enoyl-CoA hydratase / 3-hydroxybutyryl-CoA epimerase: fadJ (C2U39_10495); 3-hydroxyacyl-CoA dehydrogenase / enoyl-CoA hydratase / 3-hydroxybutyryl-CoA epimerase / enoyl-CoA isomerase: fadB (C2U39_21410).
- 3-Oxopimeloyl-CoA => Glutaryl-CoA. 3-Oxopimeloyl-CoA + CoA <=> Glutaryl-CoA + Acetyl-CoA (R05586, EC 2.3.1.16). Catalysed by acetyl-CoA acyltransferase: fadI, C2U39_21415.
- Crotonoyl-CoA => (S)-3-Hydroxybutanoyl-CoA. (S)-3-Hydroxybutanoyl-CoA <=> Crotonoyl-CoA + H2O (R03026, EC 4.2.1.17). Catalysed by 3-hydroxyacyl-CoA dehydrogenase / enoyl-CoA hydratase / 3-hydroxybutyryl-CoA epimerase: fadJ; 3-hydroxyacyl-CoA dehydrogenase / enoyl-CoA hydratase / 3-hydroxybutyryl-CoA epimerase / enoyl-CoA isomerase: fadB.
- Acetoacetyl-CoA => Acetyl-CoA. 2 Acetyl-CoA <=> CoA + Acetoacetyl-CoA (R00238, EC 2.3.1.16, 2.3.1.9). Catalysed by acetyl-CoA C-acetyltransferase: C2U39_10430; acetyl-CoA acyltransferase: fadI, C2U39_21415.

The pathway described above: Benzoate degradation - Aeromonas sp. ASNIH3
KEGG pathway aea00362
Class: Metabolism > Xenobiotics biodegradation and metabolism
